pyruvate fermentation to acetone in an organism or community that the file does not name
Subsystem of filtered-Reactions.tbl (DriesClose/Validation-PaRMMoSaHN), a genome-scale metabolic model of an organism or community that the file does not name. It holds 6 reactions and 6 genes.

1. Butanoyl-CoA:acetoacetate CoA-transferase, EC 2.8.3.9
   Butyryl-CoA + Acetoacetate <=> Acetoacetyl-CoA + Butyrate  (cytosol)
   Genes: EGBHEG_04455

2. Acetyl-CoA:acetyl-CoA C-acetyltransferase, EC 2.3.1.16, 2.3.1.9
   2 Acetyl-CoA <=> CoA + Acetoacetyl-CoA  (cytosol)
   Genes: EGBHEG_13825 or EGBHEG_24725

3. butanoyl-CoA:acetyl-CoA C-butanoyltransferase, EC 2.3.1.9, 2.3.1.16
   Acetyl-CoA + Butyryl-CoA <=> CoA + 3-Oxohexanoyl-CoA  (cytosol)
   Genes: EGBHEG_13825 or EGBHEG_24725

4. pyruvate ferredoxin oxidoreductase, EC 1.2.7.1, 1.2.7.2
   H+ + CO2 + Acetyl-CoA + 2 Reducedferredoxin <=> Pyruvate + CoA + 2 Oxidizedferredoxin  (cytosol)
   Genes: EGBHEG_00510 or EGBHEG_09725 or EGBHEG_20805

5. PDH2, EC 1.2.7.1, 1.2.7.2
   2 H+ + Pyruvate + CoA + FMN => CO2 + Acetyl-CoA + FMNH2  (cytosol)
   Genes: EGBHEG_00510 or EGBHEG_09725 or EGBHEG_20805

6. 2-oxobutanoate:ferredoxin 2-oxidoreductase (CoA-propionylating), EC 1.2.7.1, 1.2.7.2
   CoA + 2-Oxobutyrate + 2 Oxidizedferredoxin => H+ + CO2 + Propionyl-CoA + 2 Reducedferredoxin  (cytosol)
   Genes: EGBHEG_00510 or EGBHEG_09725 or EGBHEG_20805

Genes: EGBHEG_13825, EGBHEG_24725, EGBHEG_04455, EGBHEG_00510, EGBHEG_09725, EGBHEG_20805